One subsystem of AGORA2 Cutibacterium acnes HL110PA4, a genome-scale metabolic model of Cutibacterium acnes HL110PA4, version 2.01: 10 reactions and 11 genes.

reaction | equation | compartment | EC | gene rule | PMID
Alanine Racemase | L-alanine <=> D-alanine | cytosol | 5.1.1.1 | 765080.3.1073.peg | -
D-alanine--D-alanine ligase (EC 6.3.2.4) | 2 D-alanine + ATP => ADP + D-Alanyl-D-alanine + proton + hydrogenphosphate | cytosol | 6.3.2.4 | - | -
D-alanine aminotransferase | L-glutamate + Pyruvate <=> 2-Oxoglutarate + D-alanine | cytosol | - | - | -
N-Acetyl-L-Aspartate Amidohydrolase | N-acetyl-L-aspartate(2-) + Water => Acetate + L-aspartate | cytosol | 3.5.1.15 | WP_002513724.1 or HMPREF9578_RS07595 | -
Argininosuccinate Synthase | L-aspartate + ATP + L-citrulline => AMP + N(omega)-(L-Arginino)succinate + proton + Diphosphate | cytosol | 6.3.4.5 | 765080.3.1564_23.peg | -
Argininosuccinate Lyase | N(omega)-(L-Arginino)succinate <=> L-arginine + Fumarate | cytosol | 4.3.2.1 | 765080.3.130_25.peg or 765080.3.234_26.peg | -
Asparagine Synthase (Glutamine-Hydrolysing) | L-aspartate + ATP + L-glutamine + Water => AMP + L-asparagine + L-glutamate + proton + Diphosphate | cytosol | 6.3.5.4 | - | -
L-Asparagine:hydroxylamine gamma-aspartyltransferase | L-asparagine + proton + Hydroxylamine <=> L-Aspartylhydroxamate + Ammonium | cytosol | - | WP_032496544.1 or WP_002514986.1 | -
L-Asparagine Amidohydrolase / Cyanoamino Acid Metabolism / Nitrogen Metabolism Ec:3.5.1.1 Ec:3.5.1.38 | L-asparagine + Water => L-aspartate + Ammonium | cytosol | 3.5.1.38 | 765080.3.1635_16.peg | -
L-aspartase | L-aspartate => Fumarate + Ammonium | cytosol | 4.3.1.1 | WP_075260636.1 or HMPREF9578_RS05240 | -

Subsystem: Alanine and aspartate metabolism